One subsystem of Generated from BioCyc Pathway/Genome Database (SystemsBioinformatics/pub-data), a genome-scale metabolic model of Pseudomonas putida KT2440: 4 reactions and 6 genes.

- creatinine + H2O → creatine in the CCO-CYTOSOL. Creatinine amidohydrolase (EC 3.5.2.10), no gene assigned. BIOCYC: CREATININASE-RXN
- creatine + H2O → urea + sarcosine in the CCO-CYTOSOL. Creatine amidinohydrolase (EC 3.5.3.3), encoded by PP_3667. BIOCYC: CREATINASE-RXN
- sarcosine + H2O + oxygen → glycine + formaldehyde + hydrogen peroxide in the CCO-CYTOSOL. Sarcosine:oxygen oxidoreductase (demethylating) (EC 1.5.3.1), encoded by (PP_0323) or (PP_0324) or (PP_0325) or (PP_0326) or (PP_3775). BIOCYC: SARCOX-RXN
- sarcosine + an oxidized electron-transfer flavoprotein + H2O + H+ → glycine + formaldehyde + a reduced electron-transfer flavoprotein in the CCO-CYTOSOL. monomethylglycine dehydrogenase (EC 1.5.8.3), no gene assigned. BIOCYC: SARCOSINE-DEHYDROGENASE-RXN

Subsystem: creatinine degradation I